# Cardiolipin Biosynthesis CL(i-14:0/a-13:0/a-21:0/a-17:0) (SMP0060905, PW061855)

Organism: Homo sapiens
Category: Disease

## Reactions and transport
1. NADH + Dihydroxyacetone phosphate + Hydrogen Ion => NAD + Glycerol 3-phosphate; catalyst: Glycerol-3-phosphate dehydrogenase [NAD(+)], cytoplasmic (GPD1)
2. Isotetradecanoyl-CoA + Glycerol 3-phosphate => Coenzyme A + LPA(i-14:0/0:0); catalyst: Glycerol-3-phosphate acyltransferase 1, mitochondrial (GPAM)
3. LPA(i-14:0/0:0) + Anteisotridecanoyl-CoA => Coenzyme A + PA(i-14:0/a-13:0); catalyst: 1-acyl-sn-glycerol-3-phosphate acyltransferase epsilon (AGPAT5)
4. Cytidine triphosphate + PA(i-14:0/a-13:0) => CDP-DG(i-14:0/a-13:0) + Pyrophosphate; catalyst: Phosphatidate cytidylyltransferase 2 (CDS2); EC 2.7.7.41
5. CDP-DG(i-14:0/a-13:0) + Glycerol 3-phosphate => Cytidine monophosphate + PGP(i-14:0/a-13:0); catalyst: CDP-diacylglycerol--glycerol-3-phosphate 3-phosphatidyltransferase, mitochondrial (PGS1); EC 2.7.8.5
6. Water + PGP(i-14:0/a-13:0) => PG(i-14:0/a-13:0) + Phosphate; catalyst: Phosphatidylglycerophosphatase and protein-tyrosine phosphatase 1 (PTPMT1)
7. CDP-DG(a-21:0/a-17:0) + PG(i-14:0/a-13:0) => Cytidine monophosphate + CL(i-14:0/a-13:0/a-21:0/a-17:0); catalyst: Cardiolipin synthase (CRLS1)

## Linked pathways
Glycolysis via Dihydroxyacetone phosphate

## Proteins
Phosphatidate cytidylyltransferase 2 (CDS2, O95674); Cardiolipin synthase (CRLS1, Q9UJA2); CDP-diacylglycerol--glycerol-3-phosphate 3-phosphatidyltransferase, mitochondrial (PGS1, Q32NB8); Glycerol-3-phosphate acyltransferase 1, mitochondrial (GPAM, Q9HCL2); Glycerol-3-phosphate dehydrogenase [NAD(+)], cytoplasmic (GPD1, P21695); Phosphatidylglycerophosphatase and protein-tyrosine phosphatase 1 (PTPMT1, Q8WUK0); 1-acyl-sn-glycerol-3-phosphate acyltransferase epsilon (AGPAT5, Q9NUQ2)

## Metabolites
Anteisotridecanoyl-CoA; CDP-DG(a-21:0/a-17:0); CDP-DG(i-14:0/a-13:0); CL(i-14:0/a-13:0/a-21:0/a-17:0); Coenzyme A; Cytidine monophosphate; Cytidine triphosphate; Dihydroxyacetone phosphate; Glycerol 3-phosphate; Hydrogen Ion; Isotetradecanoyl-CoA; LPA(i-14:0/0:0); NAD; NADH; PA(i-14:0/a-13:0); PG(i-14:0/a-13:0); PGP(i-14:0/a-13:0); Phosphate; Pyrophosphate; Water

## Summary
Cardiolipin (CL) is an important component of the inner mitochondrial membrane where it constitutes about 20% of the total lipid composition. It is essential for the optimal function of numerous enzymes that are involved in mitochondrial energy metabolism. (Wikipedia) Cardiolipin biosynthesis occurs mainly in the mitochondria, but there also exists an alternative synthesis route for CDP-diacylglycerol that takes place in the endoplasmic reticulum. This second route may supplement this pathway. All membrane-localized enzymes are coloured dark green in the image. First, dihydroxyacetone phosphate (or glycerone phosphate) from glycolysis is used by the cytosolic enzyme glycerol-3-phosphate dehydrogenase [NAD(+)] to synthesize sn-glycerol 3-phosphate. Second, the mitochondrial outer membrane enzyme glycerol-3-phosphate acyltransferase esterifies an acyl-group to the sn-1 position of sn-glycerol 3-phosphate to form 1-acyl-sn-glycerol 3-phosphate (lysophosphatidic acid or LPA). Third, the enzyme 1-acyl-sn-glycerol-3-phosphate acyltransferase converts LPA into phosphatidic acid (PA or 1,2-diacyl-sn-glycerol 3-phosphate) by esterifying an acyl-group to the sn-2 position of the glycerol backbone. PA is then transferred to the inner mitochondrial membrane to continue cardiolipin synthesis. Fourth, magnesium-dependent phosphatidate cytidylyltransferase catalyzes the conversion of PA into CDP-diacylglycerol. Fifth, CDP-diacylglycerol--glycerol-3-phosphate 3-phosphatidyltransferase synthesizes phosphatidylglycerophosphate (PGP). Sixth, phosphatidylglycerophosphatase and protein-tyrosine phosphatase dephosphorylates PGP to form phosphatidylglycerol (PG). Last, cardiolipin synthase catalyzes the synthesis of cardiolipin by transferring a phosphatidyl group from a second CDP-diacylglycerol to PG. It requires a divalent metal cation cofactor. Newly synthesized cardiolipins undergo remodeling, a process carried out by the enzyme tafazzin. A mutated tafazzin gene disrupts this post-synthetic remodeling and causes Barth syndrome (BTHS), an X-linked human disease (PMID: 16973164). BTHS patients seem to lack acyl specificity and consequently, many potential cardiolipin species can exist (PMID: 16226238).

## References
PMID 16678169, PMID 21173190, PMID 22409430, PMID 18238778, PMID 16460752, PMID 24549054, PMID 7772607, PMID 14702039, PMID 17974005